# Amino sugar and nucleotide sugar metabolism - Maribacter sp. 1_2014MBL_MicDiv
KEGG pathway marm00520
Organism: Maribacter sp. 1_2014MBL_MicDiv (Prokaryotes > Bacteria > Bacteroidota > Maribacter)
The steps and any description are KEGG's general ones. This genome's genes are matched to them by orthology.
Class: Metabolism > Glycan biosynthesis and metabolism

[GDP-Man biosynthesis, Fru-6P => GDP-Man (module M01000, complete in this genome)]
1) D-Fructose 6-phosphate <=> D-Mannose 6-phosphate. D-Mannose 6-phosphate <=> D-Fructose 6-phosphate (R00772, EC 5.3.1.8). Catalysed by mannose-6-phosphate isomerase: YQ22_03125, YQ22_05115.
2) D-Mannose 6-phosphate <=> D-Mannose 1-phosphate (R01818, EC 5.4.2.8). Catalysed by phosphomannomutase: YQ22_18335.
3) D-Mannose 1-phosphate <=> GDP-mannose. GTP + D-Mannose 1-phosphate <=> Diphosphate + GDP-mannose (R00885, EC 2.7.7.13). Catalysed by mannose-1-phosphate guanylyltransferase: YQ22_04450.

[UDP-GlcA/GalA biosynthesis, UDP-Glc => UDP-GlcA => UDP-GalA (module M00999, complete in this genome)]
1) UDP-glucose => UDP-glucuronate. UDP-glucose + H2O + 2 NAD+ <=> UDP-glucuronate + 2 NADH + 2 H+ (R00286, EC 1.1.1.22). Catalysed by UDPglucose 6-dehydrogenase: YQ22_14985.
2) UDP-glucuronate <=> UDP-D-galacturonate (R01385, EC 5.1.3.6). Catalysed by UDP-glucuronate 4-epimerase: YQ22_14980.

[UDP-Galf biosynthesis, UDP-Glc => UDP-Galf (module M01004, complete in this genome)]
1) UDP-glucose <=> UDP-alpha-D-galactose (R00291, EC 5.1.3.2). Catalysed by UDP-glucose 4-epimerase: YQ22_10830.
2) UDP-alpha-D-galactose <=> UDP-alpha-D-galactofuranose (R00505, EC 5.4.99.9). Catalysed by UDP-galactopyranose mutase: YQ22_13520.

[UDP-MurNAc biosynthesis, Fru-6P => UDP-MurNAc (module M00995, partly present)]
1) D-Fructose 6-phosphate => D-Glucosamine 6-phosphate. L-Glutamine + D-Fructose 6-phosphate <=> L-Glutamate + D-Glucosamine 6-phosphate (R00768, EC 2.6.1.16). Catalysed by glutamine---fructose-6-phosphate transaminase (isomerizing): YQ22_06730.
2) D-Glucosamine 6-phosphate <=> alpha-D-Glucosamine 1-phosphate. Reaction R02060. No gene is listed for this step.
3) alpha-D-Glucosamine 1-phosphate => N-Acetyl-alpha-D-glucosamine 1-phosphate. Reaction R05332. No gene is listed for this step.
4) N-Acetyl-alpha-D-glucosamine 1-phosphate => UDP-N-acetyl-alpha-D-glucosamine. Reaction R00416. No gene is listed for this step.
5) UDP-N-acetyl-alpha-D-glucosamine => UDP-N-acetyl-3-(1-carboxyvinyl)-D-glucosamine. Phosphoenolpyruvate + UDP-N-acetyl-alpha-D-glucosamine <=> UDP-N-acetyl-3-(1-carboxyvinyl)-D-glucosamine + Orthophosphate (R00660, EC 2.5.1.7). Catalysed by UDP-N-acetylglucosamine 1-carboxyvinyltransferase: YQ22_16460.
6) UDP-N-acetyl-3-(1-carboxyvinyl)-D-glucosamine => UDP-N-acetylmuramate. UDP-N-acetylmuramate + NAD+ <=> UDP-N-acetyl-3-(1-carboxyvinyl)-D-glucosamine + NADH + H+ (R03191, EC 1.3.1.98). Catalysed by UDP-N-acetylmuramate dehydrogenase: YQ22_03520. Alternatively: UDP-N-acetylmuramate + NADP+ <=> UDP-N-acetyl-3-(1-carboxyvinyl)-D-glucosamine + NADPH + H+ (R03192, EC 1.3.1.98). Catalysed by UDP-N-acetylmuramate dehydrogenase: YQ22_03520.

[UDP-Glc biosynthesis, Glc => UDP-Glc (module M00549, partly present)]
1) alpha-D-Glucose => alpha-D-Glucose 6-phosphate. Polyphosphate + alpha-D-Glucose <=> Polyphosphate + alpha-D-Glucose 6-phosphate (R02189, EC 2.7.1.63). Catalysed by polyphosphate glucokinase: YQ22_12460.
2) alpha-D-Glucose 6-phosphate <=> D-Glucose 1-phosphate. D-Glucose 1-phosphate <=> alpha-D-Glucose 6-phosphate (R00959, EC 5.4.2.2). Catalysed by phosphoglucomutase: YQ22_00445.
3) D-Glucose 1-phosphate <=> UDP-glucose. Reaction R00289. No gene is listed for this step.

[Further reactions]
- 1,6-Anhydro-N-acetyl-beta-muramate => N-Acetylmuramic acid 6-phosphate. ATP + 1,6-Anhydro-N-acetyl-beta-muramate + H2O <=> ADP + N-Acetylmuramic acid 6-phosphate (R12755, EC 2.7.1.170). Catalysed by anhydro-N-acetylmuramic acid kinase: YQ22_14670.
- UDP-glucuronate => UDP-D-xylose. UDP-glucuronate <=> UDP-D-xylose + CO2 (R01384, EC 4.1.1.35). Catalysed by UDP-glucuronate decarboxylase: YQ22_10390.
- alpha-D-Galactose => alpha-D-Galactose 1-phosphate. ATP + alpha-D-Galactose <=> ADP + alpha-D-Galactose 1-phosphate (R01092, EC 2.7.1.6). Catalysed by galactokinase: YQ22_16505.
- D-Glucosamine 6-phosphate => D-Fructose 6-phosphate. D-Glucosamine 6-phosphate + H2O <=> D-Fructose 6-phosphate + Ammonia (R00765, EC 3.5.99.6). Catalysed by glucosamine-6-phosphate deaminase: YQ22_14695.
- Chitobiose => N-Acetyl-D-glucosamine. Chitobiose + H2O <=> 2 N-Acetyl-D-glucosamine (R00022, EC 3.2.1.52). Catalysed by beta-N-acetylhexosaminidase: YQ22_14680, YQ22_14840; hexosaminidase: YQ22_13550.
- N-Acetylmuramic acid 6-phosphate <=> N-Acetyl-D-glucosamine 6-phosphate. (R)-Lactate + N-Acetyl-D-glucosamine 6-phosphate <=> N-Acetylmuramic acid 6-phosphate + H2O (R08555, EC 4.2.1.126). Catalysed by N-acetylmuramic acid 6-phosphate etherase: YQ22_14705, YQ22_15035.
- alpha-D-Glucose 6-phosphate <=> beta-D-Fructose 6-phosphate (R02740, EC 5.3.1.9). Catalysed by glucose-6-phosphate isomerase: pgi (YQ22_06860).
- alpha-D-Glucose 6-phosphate <=> D-Fructose 6-phosphate (R13199, EC 5.3.1.9). Catalysed by glucose-6-phosphate isomerase: pgi.
- D-Glucose 1-phosphate => dTDP-glucose. dTTP + D-Glucose 1-phosphate <=> Diphosphate + dTDP-glucose (R02328, EC 2.7.7.24). Catalysed by glucose-1-phosphate thymidylyltransferase: YQ22_08320.
- UDP-L-arabinose <=> UDP-L-arabinofuranose (R09009, EC 5.4.99.9). Catalysed by UDP-galactopyranose mutase: YQ22_13520.
- D-Fructose => D-Fructose 6-phosphate. ATP + D-Fructose <=> ADP + D-Fructose 6-phosphate (R00760, EC 2.7.1.4). Catalysed by fructokinase: YQ22_07110.

[Modules complete in this genome]
- UDP-GlcA/GalA biosynthesis, UDP-Glc => UDP-GlcA => UDP-GalA (M00999)
- UDP-Galf biosynthesis, UDP-Glc => UDP-Galf (M01004)
- GDP-Man biosynthesis, Fru-6P => GDP-Man (M01000)
